Cardiolipin Biosynthesis CL(i-12:0/i-13:0/a-17:0/i-20:0) (SMP0051454, PW052362)

Organism: Homo sapiens
Category: Disease

Description:
Cardiolipin (CL) is an important component of the inner mitochondrial membrane where it constitutes about 20% of the total lipid composition. It is essential for the optimal function of numerous enzymes that are involved in mitochondrial energy metabolism. (Wikipedia) Cardiolipin biosynthesis occurs mainly in the mitochondria, but there also exists an alternative synthesis route for CDP-diacylglycerol that takes place in the endoplasmic reticulum. This second route may supplement this pathway. All membrane-localized enzymes are coloured dark green in the image. First, dihydroxyacetone phosphate (or glycerone phosphate) from glycolysis is used by the cytosolic enzyme glycerol-3-phosphate dehydrogenase [NAD(+)] to synthesize sn-glycerol 3-phosphate. Second, the mitochondrial outer membrane enzyme glycerol-3-phosphate acyltransferase esterifies an acyl-group to the sn-1 position of sn-glycerol 3-phosphate to form 1-acyl-sn-glycerol 3-phosphate (lysophosphatidic acid or LPA). Third, the enzyme 1-acyl-sn-glycerol-3-phosphate acyltransferase converts LPA into phosphatidic acid (PA or 1,2-diacyl-sn-glycerol 3-phosphate) by esterifying an acyl-group to the sn-2 position of the glycerol backbone. PA is then transferred to the inner mitochondrial membrane to continue cardiolipin synthesis. Fourth, magnesium-dependent phosphatidate cytidylyltransferase catalyzes the conversion of PA into CDP-diacylglycerol. Fifth, CDP-diacylglycerol--glycerol-3-phosphate 3-phosphatidyltransferase synthesizes phosphatidylglycerophosphate (PGP). Sixth, phosphatidylglycerophosphatase and protein-tyrosine phosphatase dephosphorylates PGP to form phosphatidylglycerol (PG). Last, cardiolipin synthase catalyzes the synthesis of cardiolipin by transferring a phosphatidyl group from a second CDP-diacylglycerol to PG. It requires a divalent metal cation cofactor. Newly synthesized cardiolipins undergo remodeling, a process carried out by the enzyme tafazzin. A mutated tafazzin gene disrupts this post-synthetic remodeling and causes Barth syndrome (BTHS), an X-linked human disease (PMID: 16973164). BTHS patients seem to lack acyl specificity and consequently, many potential cardiolipin species can exist (PMID: 16226238).

Reactions:
1. NADH + Dihydroxyacetone phosphate + Hydrogen Ion => NAD + Glycerol 3-phosphate; catalysed by Glycerol-3-phosphate dehydrogenase [NAD(+)], cytoplasmic (GPD1)
2. Isododecanoyl-CoA + Glycerol 3-phosphate => Coenzyme A + LPA(i-12:0/0:0); catalysed by Glycerol-3-phosphate acyltransferase 1, mitochondrial (GPAM)
3. LPA(i-12:0/0:0) + Isotridecanoyl-CoA => PA(i-12:0/i-13:0) + Coenzyme A; catalysed by 1-acyl-sn-glycerol-3-phosphate acyltransferase epsilon (AGPAT5)
4. PA(i-12:0/i-13:0) + Cytidine triphosphate => Pyrophosphate + CDP-DG(i-12:0/i-13:0); catalysed by Phosphatidate cytidylyltransferase 2 (CDS2); EC 2.7.7.41
5. CDP-DG(i-12:0/i-13:0) + Glycerol 3-phosphate => Cytidine monophosphate + PGP(i-12:0/i-13:0); catalysed by CDP-diacylglycerol--glycerol-3-phosphate 3-phosphatidyltransferase, mitochondrial (PGS1); EC 2.7.8.5
6. Water + PGP(i-12:0/i-13:0) => PG(i-12:0/i-13:0) + Phosphate; catalysed by Phosphatidylglycerophosphatase and protein-tyrosine phosphatase 1 (PTPMT1)
7. PG(i-12:0/i-13:0) + CDP-DG(a-17:0/i-20:0) => Cytidine monophosphate + CL(i-12:0/i-13:0/a-17:0/i-20:0); catalysed by Cardiolipin synthase (CRLS1)

Linked pathways:
Glycolysis via Dihydroxyacetone phosphate

Proteins:
Phosphatidate cytidylyltransferase 2 (CDS2, O95674); Cardiolipin synthase (CRLS1, Q9UJA2); CDP-diacylglycerol--glycerol-3-phosphate 3-phosphatidyltransferase, mitochondrial (PGS1, Q32NB8); Glycerol-3-phosphate acyltransferase 1, mitochondrial (GPAM, Q9HCL2); Glycerol-3-phosphate dehydrogenase [NAD(+)], cytoplasmic (GPD1, P21695); Phosphatidylglycerophosphatase and protein-tyrosine phosphatase 1 (PTPMT1, Q8WUK0); 1-acyl-sn-glycerol-3-phosphate acyltransferase epsilon (AGPAT5, Q9NUQ2)

Metabolites:
CDP-DG(a-17:0/i-20:0); CDP-DG(i-12:0/i-13:0); CL(i-12:0/i-13:0/a-17:0/i-20:0); Coenzyme A; Cytidine monophosphate; Cytidine triphosphate; Dihydroxyacetone phosphate; Glycerol 3-phosphate; Hydrogen Ion; Isododecanoyl-CoA; Isotridecanoyl-CoA; LPA(i-12:0/0:0); NAD; NADH; PA(i-12:0/i-13:0); PG(i-12:0/i-13:0); PGP(i-12:0/i-13:0); Phosphate; Pyrophosphate; Water

References:
PMID 16678169, PMID 21173190, PMID 22409430, PMID 18238778, PMID 16460752, PMID 24549054, PMID 7772607, PMID 14702039, PMID 17974005